One subsystem of AGORA2 Enterococcus faecalis 7330948 5, a genome-scale metabolic model of Enterococcus faecalis 7330948 5, version 2.01: 7 reactions and 9 genes.

1. L-arabinitol:NADP oxidoreductase, EC 1.1.1.21
   L-arabinitol + Nicotinamide adenine dinucleotide phosphate <-> L-arabinose + proton + Nicotinamide adenine dinucleotide phosphate - reduced  (cytosol)
   Genes: QA3_RS12115 or QA3_RS03815

2. D-mannonate hydrolyase, EC 4.2.1.8
   D-Mannonate -> 2-Dehydro-3-deoxy-D-gluconate + Water  (cytosol)
   Genes: QA3_RS14865

3. 2-dehydro-3-deoxygluconokinase, EC 2.7.1.178, 2.7.1.45
   2-Dehydro-3-deoxy-D-gluconate + ATP -> 2-Dehydro-3-deoxy-D-gluconate 6-phosphate + ADP + proton  (cytosol)
   Genes: QA3_RS11095

4. L-ribulose-5-phosphate 3-epimerase, EC 5.1.3.22, 5.-.-.-
   L-Ribulose 5-phosphate <-> L-Xylulose 5-phosphate  (cytosol)
   Genes: 1151204.3.2255_38.peg or 1151204.3.388_38.peg

5. L-ribulose-phosphate 4-epimerase, EC 5.1.3.4
   L-Ribulose 5-phosphate <-> D-xylulose 5-phosphate(2-)  (cytosol)
   Genes: QA3_RS03785

6. Rhamnulokinase, EC 2.7.1.5
   ATP + L-xylulose <-> ADP + proton + L-Xylulose 1-phosphate  (cytosol)
   Genes: QA3_RS11135

7. xylose isomerase, EC 5.3.1.5
   aldehydo-D-xylose <-> D-xylulose  (cytosol)
   Genes: QA3_RS11760

Genes: QA3_RS12115, QA3_RS03815, QA3_RS11095, QA3_RS14865, 1151204.3.2255_38.peg, 1151204.3.388_38.peg, QA3_RS03785, QA3_RS11135, QA3_RS11760

Subsystem: Pentose and glucuronate interconversions